# Cardiolipin Biosynthesis CL(16:0/18:4(6Z,9Z,12Z,15Z)/22:5(4Z,7Z,10Z,13Z,16Z)/20:5(5Z,8Z,11Z,14Z,17Z)) (SMP0243816)

Organism: Homo sapiens
Category: Metabolite Pathway / Metabolic

## Reactions among these elements
1. Dihydroxyacetone phosphate + NADH => Glycerol 3-phosphate + NAD; enzyme: Glycerol-3-phosphate dehydrogenase [NAD(+)], cytoplasmic (GPD1)
2. LysoPA(16:0/0:0) + Stearidonoyl-CoA => Coenzyme A + PA(16:0/18:4(6Z,9Z,12Z,15Z)); enzyme: 1-Acyl-sn-glycerol-3-phosphate acyltransferase epsilon

## Proteins
Glycerol-3-phosphate dehydrogenase [NAD(+)], cytoplasmic (GPD1, P21695); 1-Acyl-sn-glycerol-3-phosphate acyltransferase epsilon (AGPAT5, Q9NUQ2); Phosphatidate cytidylyltransferase 2 (CDS2, O95674); CDP-diacylglycerol--glycerol-3-phosphate 3-phosphatidyltransferase, mitochondrial (PGS1, Q32NB8); Phosphatidylglycerophosphatase and protein-tyrosine phosphatase 1 (PTPMT1, Q8WUK0); Cardiolipin synthase (CRLS1, Q9UJA2); Glycerol-3-phosphate acyltransferase

## Genes in the diagram
GPAM

## Metabolites
Coenzyme A; Cytidine monophosphate; Cytidine triphosphate; Dihydroxyacetone phosphate; Glycerol 3-phosphate; Hydrogen Ion; LysoPA(16:0/0:0); NAD; NADH; PA(16:0/18:4(6Z,9Z,12Z,15Z)); PG(16:0/16:0); Phosphate; Pyrophosphate; Stearidonoyl-CoA; Water

## Summary
Cardiolipin (CL) is an important component of the inner mitochondrial membrane where it constitutes about 20% of the total lipid composition. It is essential for the optimal function of numerous enzymes that are involved in mitochondrial energy metabolism (Wikipedia). Cardiolipin biosynthesis occurs mainly in the mitochondria, but there also exists an alternative synthesis route for CDP-diacylglycerol that takes place in the endoplasmic reticulum. This second route may supplement this pathway. All membrane-localized enzymes are coloured dark green in the image. First, dihydroxyacetone phosphate (or glycerone phosphate) from glycolysis is used by the cytosolic enzyme glycerol-3-phosphate dehydrogenase [NAD(+)] to synthesize sn-glycerol 3-phosphate. Second, the mitochondrial outer membrane enzyme glycerol-3-phosphate acyltransferase esterifies an acyl-group to the sn-1 position of sn-glycerol 3-phosphate to form 1-acyl-sn-glycerol 3-phosphate (lysophosphatidic acid or LPA). Third, the enzyme 1-acyl-sn-glycerol-3-phosphate acyltransferase converts LPA into phosphatidic acid (PA or 1,2-diacyl-sn-glycerol 3-phosphate) by esterifying an acyl-group to the sn-2 position of the glycerol backbone. PA is then transferred to the inner mitochondrial membrane to continue cardiolipin synthesis. Fourth, magnesium-dependent phosphatidate cytidylyltransferase catalyzes the conversion of PA into CDP-diacylglycerol. Fifth, CDP-diacylglycerol--glycerol-3-phosphate 3-phosphatidyltransferase synthesizes phosphatidylglycerophosphate (PGP). Sixth, phosphatidylglycerophosphatase and protein-tyrosine phosphatase dephosphorylates PGP to form phosphatidylglycerol (PG). Last, cardiolipin synthase catalyzes the synthesis of cardiolipin by transferring a phosphatidyl group from a second CDP-diacylglycerol to PG. It requires a divalent metal cation cofactor.

## References
PMID 16678169, PMID 21173190, PMID 22409430, PMID 16460752, PMID 24549054, PMID 7772607, PMID 14702039, PMID 17974005